Nicotinate and nicotinamide metabolism in an organism or community that the file does not name
Subsystem of MEint10152_SEED_model (celawson87/reverseEcology), a genome-scale metabolic model of an organism or community that the file does not name. It holds 8 reactions and 9 genes.
The model file names no subsystems; reactions are grouped by the subsystem or pathway that their identifiers have in BiGG, VMH, KEGG or MetaCyc, so a group may be only a fragment of its pathway.

- Nicotinamide + H2O → NH3 + Niacin in the cytosol_0. Nicotinamide amidohydrolase (EC 3.5.1.19), encoded by MEint10152_CDS_589.
- L-Aspartate + O2 → H+ + Iminoaspartate + H2O2 in the cytosol_0. L-aspartate oxidase (EC 1.4.3.16), encoded by MEint10152_CDS_722.
- NAD + NADPH ⇌ NADP + NADH in the cytosol_0. NADPH:NAD+ oxidoreductase (B-specific) (EC 1.6.1.2), encoded by (MEint10152_CDS_361 or MEint10152_CDS_360) or MEint10152_CDS_359.
- Quinolinate + 2 H+ + PRPP → CO2 + Nicotinate ribonucleotide + PPi in the cytosol_0. Nicotinate-nucleotide:pyrophosphate phosphoribosyltransferase (EC 2.4.2.19), encoded by MEint10152_CDS_723.
- ATP + Nicotinate ribonucleotide ⇌ PPi + Deamido-NAD in the cytosol_0. ATP:nicotinamide-nucleotide adenylyltransferase (EC 2.7.7.1), encoded by MEint10152_CDS_1013.
- ATP + NH3 + Deamido-NAD → AMP + NAD + PPi in the cytosol_0. Deamino-NAD+:ammonia ligase (AMP-forming) (EC 6.3.1.5), encoded by MEint10152_CDS_1009.
- ATP + H2O + Deamido-NAD + L-Glutamine → AMP + NAD + PPi + L-Glutamate in the cytosol_0. Deamido-NAD+:L-glutamine amido-ligase (AMP-forming) (EC 6.3.5.1), encoded by MEint10152_CDS_1009.
- ATP + NAD ⇌ NADP + ADP in the cytosol_0. ATP:NAD+ 2'-phosphotransferase (EC 2.7.1.23), encoded by MEint10152_CDS_1087.